Biosynthesis of secondary metabolites - Gemmatimonas aurantiaca (part 2 of 2)
KEGG pathway gau01110
Organism: Gemmatimonas aurantiaca (Prokaryotes > Bacteria > Gemmatimonadota > Gemmatimonas)
The steps and any description are KEGG's general ones. This genome's genes are matched to them by orthology.

## Further reactions
* 4-Coumarate <=> 4-Hydroxystyrene. 4-Coumarate <=> 4-Hydroxystyrene + CO2 (R02952, EC 4.1.1.102). Catalysed by flavin prenyltransferase: GAU_2438.
* Sinapyl alcohol <=> Syringyl lignin (R03919, EC 1.11.1.21). Catalysed by catalase-peroxidase: GAU_3319.
* 3,4-Dihydroxy-L-phenylalanine <=> Dopamine. 3,4-Dihydroxy-L-phenylalanine <=> Dopamine + CO2 (R02080, EC 4.1.1.28). Catalysed by aromatic-L-amino-acid/L-tryptophan decarboxylase: GAU_1957, GAU_3087.
* (S)-4-Hydroxymandelate <=> 4-Hydroxyphenylglyoxylate. (S)-4-Hydroxymandelate + Oxygen <=> 4-Hydroxyphenylglyoxylate + Hydrogen peroxide (R06633, EC 1.1.3.46). Catalysed by 4-hydroxymandelate oxidase: GAU_0248.
* L-Tyrosine <=> 3-(4-Hydroxyphenyl)pyruvate. L-Tyrosine + 2-Oxoglutarate <=> 3-(4-Hydroxyphenyl)pyruvate + L-Glutamate (R00734, EC 2.6.1.1, 2.6.1.57, 2.6.1.9). Catalysed by aspartate aminotransferase: aspC; histidinol-phosphate aminotransferase: GAU_3800; aromatic-amino-acid transaminase: GAU_0051.
* L-Tyrosine <=> Tyramine. L-Tyrosine <=> Tyramine + CO2 (R00736, EC 4.1.1.28). Catalysed by aromatic-L-amino-acid/L-tryptophan decarboxylase: GAU_1957, GAU_3087.
* Coniferyl alcohol <=> Guaiacyl lignin (R02596, EC 1.11.1.21). Catalysed by catalase-peroxidase: GAU_3319.
* 4-Coumaryl alcohol <=> p-Hydroxyphenyl lignin (R04007, EC 1.11.1.21). Catalysed by catalase-peroxidase: GAU_3319.
* Dimethylallyl diphosphate <=> tRNA containing 6-isopentenyladenosine. Dimethylallyl diphosphate + tRNA adenine <=> Diphosphate + tRNA containing 6-isopentenyladenosine (R01122, EC 2.5.1.75). Catalysed by tRNA dimethylallyltransferase: miaA (GAU_1531).
* Dimethylallyl diphosphate <=> 1-Hydroxy-2-methyl-2-butenyl 4-diphosphate. Dimethylallyl diphosphate + 2 Oxidized ferredoxin + H2O <=> 1-Hydroxy-2-methyl-2-butenyl 4-diphosphate + 2 Reduced ferredoxin + 2 H+ (R08210, EC 1.17.7.4). Catalysed by 4-hydroxy-3-methylbut-2-en-1-yl diphosphate reductase: ispH.
* Chorismate <=> 3-[(1-Carboxyvinyl)oxy]benzoate. Chorismate <=> 3-[(1-Carboxyvinyl)oxy]benzoate + H2O (R10666, EC 4.2.1.151). Catalysed by chorismate dehydratase: GAU_1633.
* 3-[(1-Carboxyvinyl)oxy]benzoate <=> 6-Amino-6-deoxyfutalosine. S-Adenosyl-L-methionine + 3-[(1-Carboxyvinyl)oxy]benzoate + H2O <=> 6-Amino-6-deoxyfutalosine + L-Methionine + HCO3- (R10667, EC 2.5.1.120). Catalysed by aminodeoxyfutalosine synthase: GAU_1634.
* Dehypoxanthine futalosine <=> Cyclic dehypoxanthine futalosine. Dehypoxanthine futalosine + S-Adenosyl-L-methionine <=> Cyclic dehypoxanthine futalosine + 5'-Deoxyadenosine + L-Methionine (R08588, EC 1.21.98.1). Catalysed by cyclic dehypoxanthinyl futalosine synthase: GAU_1632.
* Cyclic dehypoxanthine futalosine <=> 1,4-Dihydroxy-6-naphthoate. Cyclic dehypoxanthine futalosine <=> 1,4-Dihydroxy-6-naphthoate + Glycerone (R08589, EC 4.1.99.29). Catalysed by 5,8-dihydroxy-2-naphthoate synthase: GAU_3533.
* Menaquinone <=> Menaquinol. Menaquinone + H+ + NADH <=> Menaquinol + NAD+ (R02964, EC 1.6.5.2). Catalysed by NAD(P)H dehydrogenase (quinone): GAU_1509.
* 6-Amino-6-deoxyfutalosine <=> Futalosine. 6-Amino-6-deoxyfutalosine + H2O <=> Futalosine + Ammonia (R10695, EC 3.5.4.40). Catalysed by aminodeoxyfutalosine deaminase: GAU_0645.
* Futalosine <=> Dehypoxanthine futalosine. Futalosine + H2O <=> Dehypoxanthine futalosine + Hypoxanthine (R08587, EC 3.2.2.26). Catalysed by futalosine hydrolase: GAU_3531.
* Isochorismate <=> (2S,3S)-2,3-Dihydro-2,3-dihydroxybenzoate. Isochorismate + H2O <=> (2S,3S)-2,3-Dihydro-2,3-dihydroxybenzoate + Pyruvate (R03037, EC 3.3.2.1). Catalysed by bifunctional isochorismate lyase / aryl carrier protein: GAU_3220.
* (2S,3S)-2,3-Dihydro-2,3-dihydroxybenzoate <=> 2,3-Dihydroxybenzoate. (2S,3S)-2,3-Dihydro-2,3-dihydroxybenzoate + NAD+ <=> 2,3-Dihydroxybenzoate + NADH + H+ (R01505, EC 1.3.1.28). Catalysed by 2,3-dihydro-2,3-dihydroxybenzoate dehydrogenase: GAU_3217.
* 2,3-Dihydroxybenzoate <=> Enterochelin. 6 ATP + 3 2,3-Dihydroxybenzoate + 3 L-Serine <=> Enterochelin + 6 AMP + 6 Diphosphate (R07644, EC 6.3.2.14). Catalysed by bifunctional isochorismate lyase / aryl carrier protein: GAU_3220; 2,3-dihydroxybenzoate---[aryl-carrier protein] ligase: GAU_3221; L-serine---[L-seryl-carrier protein] ligase: GAU_3218.
* Phylloquinol <=> Phylloquinone. Phylloquinone + NADH + H+ <=> Phylloquinol + NAD+ (R03816, EC 1.6.5.2). Catalysed by NAD(P)H dehydrogenase (quinone): GAU_1509.
* Diacetyl <=> (S)-Acetoin. Diacetyl + NADH + H+ <=> (S)-Acetoin + NAD+ (R09078, EC 1.1.1.304). Catalysed by meso-butanediol dehydrogenase / (S,S)-butanediol dehydrogenase / diacetyl reductase: GAU_0247; meso-butanediol dehydrogenase / (S,S)-butanediol dehydrogenase / diacetyl reductase: GAU_0176.
* L-Valine <=> 3-Methyl-2-oxobutanoic acid. L-Valine + H2O + NAD+ <=> 3-Methyl-2-oxobutanoic acid + Ammonia + NADH + H+ (R01434, EC 1.4.1.9). Catalysed by leucine dehydrogenase: GAU_1293.
* L-Isoleucine <=> (S)-3-Methyl-2-oxopentanoic acid. L-Isoleucine + NAD+ + H2O <=> (S)-3-Methyl-2-oxopentanoic acid + Ammonia + NADH + H+ (R02196, EC 1.4.1.9). Catalysed by leucine dehydrogenase: GAU_1293.
* 2-Oxoglutarate <=> Succinyl-CoA. 2 Reduced ferredoxin + Succinyl-CoA + CO2 + 2 H+ <=> 2 Oxidized ferredoxin + 2-Oxoglutarate + CoA (R01197, EC 1.2.7.11, 1.2.7.3). Catalysed by 2-oxoglutarate/2-oxoacid ferredoxin oxidoreductase subunit alpha: GAU_2381; 2-oxoglutarate/2-oxoacid ferredoxin oxidoreductase subunit beta: GAU_2382.
* 2-Oxoglutarate <=> Succinyl-CoA. 2-Oxoglutarate + CoA + NAD+ <=> Succinyl-CoA + CO2 + NADH + H+ (R08549, EC 1.2.1.105). Catalysed by 2-oxoglutarate dehydrogenase E1 component: sucA (GAU_0390); dihydrolipoyl dehydrogenase: lpd, GAU_0745; 2-oxoglutarate dehydrogenase E2 component (dihydrolipoamide succinyltransferase): sucB (GAU_0480).
* L-Glutamate <=> L-Glutamyl 5-phosphate. ATP + L-Glutamate <=> ADP + L-Glutamyl 5-phosphate (R00239, EC 2.7.2.11). Catalysed by glutamate 5-kinase: proB (GAU_3257).
* L-Glutamate <=> N-Acetyl-L-glutamate. Acetyl-CoA + L-Glutamate <=> CoA + N-Acetyl-L-glutamate (R00259, EC 2.3.1.1). Catalysed by amino-acid N-acetyltransferase: GAU_3773; glutamate N-acetyltransferase / amino-acid N-acetyltransferase: argJ (GAU_2552).
* N-Acetyl-L-glutamate <=> N-Acetyl-L-glutamate 5-phosphate. ATP + N-Acetyl-L-glutamate <=> ADP + N-Acetyl-L-glutamate 5-phosphate (R02649, EC 2.7.2.8). Catalysed by acetylglutamate kinase: argB (GAU_0158).
* Links L-2,4-Diaminobutanoate and 1,3-Diaminopropane. L-2,4-Diaminobutanoate <=> 1,3-Diaminopropane + CO2 (R07650, EC 4.1.1.86). Catalysed by L-2,4-diaminobutyrate decarboxylase: GAU_3583.
* Uroporphyrinogen I <=> Coproporphyrinogen I. Uroporphyrinogen I <=> Coproporphyrinogen I + 4 CO2 (R04972, EC 4.1.1.37). Catalysed by uroporphyrinogen decarboxylase: hemE.
* Protoporphyrin <=> Magnesium protoporphyrin. ATP + Protoporphyrin + Magnesium cation + H2O <=> ADP + Orthophosphate + Magnesium protoporphyrin + 2 H+ (R03877, EC 6.6.1.1). Catalysed by magnesium chelatase subunit I: chlI (GAU_0593).
* Heme <=> Heme O. Heme + H2O + trans,trans-Farnesyl diphosphate <=> Heme O + Diphosphate (R07411, EC 2.5.1.141). Catalysed by heme o synthase: ctaB (GAU_2581).
* Heme O <=> Heme A. Heme O + H2O + 2 Acceptor <=> Heme A + 2 Reduced acceptor (R07412, EC 1.17.99.9). Catalysed by heme a synthase: GAU_2580.
* 3-Phospho-D-glycerate <=> 3-Phospho-D-glyceroyl phosphate. ATP + 3-Phospho-D-glycerate <=> ADP + 3-Phospho-D-glyceroyl phosphate (R01512, EC 2.7.2.3). Catalysed by phosphoglycerate kinase: pgk (GAU_1678).
* 3-Phospho-D-glycerate <=> 3-Phosphonooxypyruvate. 3-Phospho-D-glycerate + NAD+ <=> 3-Phosphonooxypyruvate + NADH + H+ (R01513, EC 1.1.1.95). Catalysed by D-3-phosphoglycerate dehydrogenase / 2-oxoglutarate reductase: serA (GAU_0195).
* L-Serine <=> Pyruvate. L-Serine <=> Pyruvate + Ammonia (R00220, EC 4.3.1.17, 4.3.1.19). Catalysed by L-serine dehydratase: sdaB (GAU_0829), sdaA (GAU_0830); threonine dehydratase: GAU_0173, GAU_1242, GAU_2506, GAU_2693.
* L-Serine <=> O-Phospho-L-serine. O-Phospho-L-serine + H2O <=> L-Serine + Orthophosphate (R00582, EC 3.1.3.3). Catalysed by phosphoserine phosphatase: GAU_0193.
* L-Serine <=> L-Cysteine. L-Serine + Hydrogen sulfide <=> L-Cysteine + H2O (R00891, EC 4.2.1.22). Catalysed by cystathionine beta-synthase: cbs (GAU_3907).
* L-Serine <=> L-Cystathionine. L-Serine + L-Homocysteine <=> L-Cystathionine + H2O (R01290, EC 4.2.1.22). Catalysed by cystathionine beta-synthase: cbs.
* L-Cystathionine <=> L-Cysteine. L-Cystathionine + H2O <=> L-Cysteine + Ammonia + 2-Oxobutanoate (R01001, EC 4.4.1.1). Catalysed by cystathionine gamma-lyase: GAU_0234, metC (GAU_2431).
* L-Homocysteine <=> L-Methionine. 5-Methyltetrahydrofolate + L-Homocysteine <=> Tetrahydrofolate + L-Methionine (R00946, EC 2.1.1.13). Catalysed by 5-methyltetrahydrofolate--homocysteine methyltransferase: metH (GAU_0559); methionine synthase / methylenetetrahydrofolate reductase (NADH): GAU_0558.
* 2-Oxo-5-methylthiopentanoic acid <=> Homomethionine. 2-Oxo-5-methylthiopentanoic acid + L-Amino acid <=> Homomethionine + 2-Oxo acid (R08622, EC 2.6.1.-). Catalysed by branched-chain amino acid aminotransferase: ilvE.
* D-Glycerate <=> 2-Phospho-D-glycerate. D-Glycerate + ATP <=> 2-Phospho-D-glycerate + ADP (R08572, EC 2.7.1.165). Catalysed by glycerate 2-kinase: GAU_2625.
* 2-Phospho-D-glycerate <=> Phosphoenolpyruvate. 2-Phospho-D-glycerate <=> Phosphoenolpyruvate + H2O (R00658, EC 4.2.1.11). Catalysed by enolase 1/2/3: eno (GAU_1301).
* 2-Phospho-D-glycerate <=> 3-Phospho-D-glycerate (R01518, EC 5.4.2.12). Catalysed by 2,3-bisphosphoglycerate-independent phosphoglycerate mutase: gpm (GAU_2458).
* Ammonia <=> L-Glutamine. L-Glutamine + H2O <=> L-Glutamate + Ammonia (R00256, EC 3.5.1.2, 6.3.5.5). Catalysed by carbamoyl-phosphate synthase large subunit: carB; carbamoyl-phosphate synthase small subunit: carA; phosphoribosylformylglycinamidine synthase subunit PurQ / glutaminase: purQ (GAU_1736).
* L-Proline <=> (S)-1-Pyrroline-5-carboxylate. L-Proline + NAD+ <=> (S)-1-Pyrroline-5-carboxylate + NADH + H+ (R01248, EC 1.5.1.2). Catalysed by pyrroline-5-carboxylate reductase: proC (GAU_3259).
* L-Proline <=> (S)-1-Pyrroline-5-carboxylate. L-Proline + NADP+ <=> (S)-1-Pyrroline-5-carboxylate + NADPH + H+ (R01251, EC 1.5.1.2). Catalysed by pyrroline-5-carboxylate reductase: proC.
* L-Proline <=> (S)-1-Pyrroline-5-carboxylate. L-Proline + Quinone <=> (S)-1-Pyrroline-5-carboxylate + Hydroquinone (R01253, EC 1.5.5.2). Catalysed by proline dehydrogenase: GAU_2853.
* ATP + Glycerol <=> ADP + sn-Glycerol 3-phosphate (R00847, EC 2.7.1.30). Catalysed by glycerol kinase: glpK (GAU_0818).
* Links 1-Acylglycerol and Glycerol. 1-Acylglycerol + H2O <=> Glycerol + Fatty acid (R01351, EC 3.1.1.23). Catalysed by acylglycerol lipase: GAU_3287.
* Links D-Glyceraldehyde and D-Glycerate. D-Glyceraldehyde + NAD+ + H2O <=> D-Glycerate + NADH + H+ (R01752, EC 1.2.1.3). Catalysed by aldehyde dehydrogenase (NAD+): GAU_2061, GAU_3382.
* CDP-diacylglycerol <=> Phosphatidylserine. CDP-diacylglycerol + L-Serine <=> CMP + Phosphatidylserine (R01800, EC 2.7.8.8). Catalysed by CDP-diacylglycerol---serine O-phosphatidyltransferase: pssA (GAU_1734).
* Phosphatidylserine <=> Phosphatidylethanolamine. Phosphatidylserine <=> Phosphatidylethanolamine + CO2 (R02055, EC 4.1.1.65). Catalysed by phosphatidylserine decarboxylase: psd (GAU_1733).
* Phosphatidate <=> CDP-diacylglycerol. CTP + Phosphatidate <=> Diphosphate + CDP-diacylglycerol (R01799, EC 2.7.7.41). Catalysed by phosphatidate cytidylyltransferase: cdsA (GAU_1771).
* Phosphatidate <=> 1-Acyl-sn-glycerol 3-phosphate. Phosphatidate + CoA <=> 1-Acyl-sn-glycerol 3-phosphate + Acyl-CoA (R02241, EC 2.3.1.51). Catalysed by 1-acyl-sn-glycerol-3-phosphate acyltransferase: GAU_0374, GAU_1300.
* ADP <=> ATP. ATP + NDP <=> ADP + Nucleoside triphosphate (R00331, EC 2.7.4.6). Catalysed by nucleoside-diphosphate kinase: ndk (GAU_1643).
* L-Ornithine <=> L-Glutamate 5-semialdehyde. L-Ornithine + 2-Oxoglutarate <=> L-Glutamate 5-semialdehyde + L-Glutamate (R00667, EC 2.6.1.13). Catalysed by ornithine--oxo-acid transaminase: rocD (GAU_3903).
* L-Glutamate 5-semialdehyde <=> L-Glutamyl 5-phosphate. L-Glutamate 5-semialdehyde + Orthophosphate + NADP+ <=> L-Glutamyl 5-phosphate + NADPH + H+ (R03313, EC 1.2.1.41). Catalysed by glutamate-5-semialdehyde dehydrogenase: proA (GAU_3258).
* N-Acetyl-L-glutamate 5-semialdehyde <=> N-Acetyl-L-glutamate 5-phosphate. N-Acetyl-L-glutamate 5-semialdehyde + Orthophosphate + NADP+ <=> N-Acetyl-L-glutamate 5-phosphate + NADPH + H+ (R03443, EC 1.2.1.38). Catalysed by N-acetyl-gamma-glutamyl-phosphate reductase: argC (GAU_0157).
* S-Adenosylmethioninamine + Putrescine <=> Spermidine. S-Adenosylmethioninamine + Putrescine <=> 5'-Methylthioadenosine + Spermidine (R01920, EC 2.5.1.16). Catalysed by spermidine synthase: speE (GAU_3057).
* sn-Glycerol 3-phosphate <=> Glycerone phosphate. sn-Glycerol 3-phosphate + NAD+ <=> Glycerone phosphate + NADH + H+ (R00842, EC 1.1.1.94). Catalysed by glycerol-3-phosphate dehydrogenase (NAD(P)+): gpsA (GAU_1603).
* sn-Glycerol 3-phosphate <=> Glycerone phosphate. sn-Glycerol 3-phosphate + NADP+ <=> Glycerone phosphate + NADPH + H+ (R00844, EC 1.1.1.94). Catalysed by glycerol-3-phosphate dehydrogenase (NAD(P)+): gpsA.
* sn-Glycerol 3-phosphate <=> Glycerone phosphate. sn-Glycerol 3-phosphate + FAD <=> Glycerone phosphate + FADH2 (R00848, EC 1.1.5.3). Catalysed by glycerol-3-phosphate dehydrogenase: GAU_2858.
* sn-Glycerol 3-phosphate <=> 1-Acyl-sn-glycerol 3-phosphate. sn-Glycerol 3-phosphate + Acyl-CoA <=> 1-Acyl-sn-glycerol 3-phosphate + CoA (R00851, EC 2.3.1.15). Catalysed by glycerol-3-phosphate O-acyltransferase / dihydroxyacetone phosphate acyltransferase: GAU_0013.
* sn-Glycerol 3-phosphate <=> 1-Acyl-sn-glycerol 3-phosphate. Acyl phosphate + sn-Glycerol 3-phosphate <=> 1-Acyl-sn-glycerol 3-phosphate + Orthophosphate (R12241, EC 2.3.1.275). Catalysed by acyl phosphate:glycerol-3-phosphate acyltransferase: GAU_1602.
* D-Ribulose 5-phosphate <=> D-Xylulose 5-phosphate (R01529, EC 5.1.3.1). Catalysed by ribulose-phosphate 3-epimerase: rpe (GAU_0621).
* 2-Polyprenyl-6-methoxy-1,4-benzoquinone <=> 2-Polyprenyl-3-methyl-6-methoxy-1,4-benzoquinone. 2-Polyprenyl-6-methoxy-1,4-benzoquinone + S-Adenosyl-L-methionine <=> 2-Polyprenyl-3-methyl-6-methoxy-1,4-benzoquinone + S-Adenosyl-L-homocysteine (R08774). Catalysed by demethylmenaquinone methyltransferase / 2-methoxy-6-polyprenyl-1,4-benzoquinol methylase: ubiE.
* D-Fructose 6-phosphate <=> D-Fructose 1,6-bisphosphate. ATP + D-Fructose 6-phosphate <=> ADP + D-Fructose 1,6-bisphosphate (R00756, EC 2.7.1.11). Catalysed by ATP-dependent phosphofructokinase / diphosphate-dependent phosphofructokinase: GAU_2768.
* D-Fructose 1,6-bisphosphate <=> Glycerone phosphate + D-Glyceraldehyde 3-phosphate (R01068, EC 4.1.2.13). Catalysed by fructose-bisphosphate aldolase, class II: GAU_1107.
* D-Glyceraldehyde 3-phosphate <=> Glycerone phosphate (R01015, EC 5.3.1.1). Catalysed by triosephosphate isomerase (TIM): tpiA (GAU_1677).
* D-Glyceraldehyde 3-phosphate <=> 3-Phospho-D-glyceroyl phosphate. D-Glyceraldehyde 3-phosphate + Orthophosphate + NAD+ <=> 3-Phospho-D-glyceroyl phosphate + NADH + H+ (R01061, EC 1.2.1.12). Catalysed by glyceraldehyde 3-phosphate dehydrogenase (phosphorylating): gapA (GAU_1679).
* D-Glyceraldehyde 3-phosphate + D-Fructose 6-phosphate <=> D-Erythrose 4-phosphate + D-Xylulose 5-phosphate. D-Fructose 6-phosphate + D-Glyceraldehyde 3-phosphate <=> D-Erythrose 4-phosphate + D-Xylulose 5-phosphate (R01067, EC 2.2.1.1). Catalysed by transketolase: tkt (GAU_3806).
* D-Glyceraldehyde 3-phosphate + Sedoheptulose 7-phosphate <=> D-Xylulose 5-phosphate + D-Ribose 5-phosphate. Sedoheptulose 7-phosphate + D-Glyceraldehyde 3-phosphate <=> D-Ribose 5-phosphate + D-Xylulose 5-phosphate (R01641, EC 2.2.1.1). Catalysed by transketolase: tkt.
* D-Ribose 5-phosphate <=> 5-Phospho-alpha-D-ribose 1-diphosphate. ATP + D-Ribose 5-phosphate <=> AMP + 5-Phospho-alpha-D-ribose 1-diphosphate (R01049, EC 2.7.6.1). Catalysed by ribose-phosphate pyrophosphokinase: prs (GAU_1219).
* D-Ribose 5-phosphate <=> D-Ribulose 5-phosphate (R01056, EC 5.3.1.6). Catalysed by ribose 5-phosphate isomerase B: rpiB (GAU_1294).
* D-Glyceraldehyde 3-phosphate + Sedoheptulose 7-phosphate <=> D-Erythrose 4-phosphate + D-Fructose 6-phosphate. Sedoheptulose 7-phosphate + D-Glyceraldehyde 3-phosphate <=> D-Erythrose 4-phosphate + D-Fructose 6-phosphate (R08575, EC 2.2.1.2). Catalysed by transaldolase: tal (GAU_1103).
* D-Fructose 6-phosphate <=> D-Fructose 1,6-bisphosphate. D-Fructose 1,6-bisphosphate + H2O <=> D-Fructose 6-phosphate + Orthophosphate (R00762, EC 3.1.3.11). Catalysed by fructose-1,6-bisphosphatase I: fbp (GAU_1456).
* D-Fructose 6-phosphate <=> D-Fructose 1,6-bisphosphate. Diphosphate + D-Fructose 6-phosphate <=> Orthophosphate + D-Fructose 1,6-bisphosphate (R00764, EC 2.7.1.90). Catalysed by ATP-dependent phosphofructokinase / diphosphate-dependent phosphofructokinase: GAU_2768.
* 2-Oxoadipate <=> Glutaryl-CoA. 2-Oxoadipate + CoA + NAD+ <=> Glutaryl-CoA + CO2 + NADH + H+ (R01933, EC 1.2.1.-). Catalysed by dihydrolipoyl dehydrogenase: lpd, GAU_0745; 2-oxoglutarate dehydrogenase E2 component (dihydrolipoamide succinyltransferase): sucB.
* Glutaryl-CoA <=> Crotonoyl-CoA. Glutaryl-CoA + Electron-transferring flavoprotein <=> Crotonoyl-CoA + Reduced electron-transferring flavoprotein + CO2 (R02488, EC 1.3.8.6). Catalysed by glutaryl-CoA dehydrogenase: gcdH (GAU_2471).
* Indole <=> L-Tryptophan. L-Serine + Indole <=> L-Tryptophan + H2O (R00674, EC 4.2.1.20). Catalysed by tryptophan synthase alpha chain: trpA; tryptophan synthase beta chain: trpB.
* S-Adenosyl-L-methionine <=> S-Adenosylmethioninamine. S-Adenosyl-L-methionine + H+ <=> S-Adenosylmethioninamine + CO2 (R00178, EC 4.1.1.50). Catalysed by S-adenosylmethionine decarboxylase: speH (GAU_3062).
* L-Arginine <=> Urea + L-Ornithine. L-Arginine + H2O <=> L-Ornithine + Urea (R00551, EC 3.5.3.1). Catalysed by arginase: rocF (GAU_3904).
* L-Arginine <=> Agmatine. L-Arginine <=> Agmatine + CO2 (R00566, EC 4.1.1.19). Catalysed by arginine decarboxylase: speA (GAU_2051).
* Agmatine <=> N-Carbamoylputrescine. Agmatine + H2O <=> N-Carbamoylputrescine + Ammonia (R01416, EC 3.5.3.12). Catalysed by agmatine deiminase: aguA (GAU_2628).
* Propanoyl-CoA <=> (S)-Methylmalonyl-CoA. ATP + Propanoyl-CoA + HCO3- <=> ADP + Orthophosphate + (S)-Methylmalonyl-CoA (R01859, EC 6.4.1.3). Catalysed by propionyl-CoA carboxylase beta subunit: GAU_1783.
* Prephenate <=> 3-(4-Hydroxyphenyl)pyruvate. Prephenate + NAD+ <=> 3-(4-Hydroxyphenyl)pyruvate + CO2 + NADH + H+ (R01728, EC 1.3.1.12). Catalysed by chorismate mutase / prephenate dehydrogenase: tyrA.
* Isocitrate <=> 2-Oxoglutarate. Isocitrate + NAD+ <=> 2-Oxoglutarate + CO2 + NADH + H+ (R00709, EC 1.1.1.41). Catalysed by isocitrate dehydrogenase (NAD+): icd (GAU_2477).
* Isocitrate <=> Oxalosuccinate. Isocitrate + NADP+ <=> Oxalosuccinate + NADPH + H+ (R01899, EC 1.1.1.42). Catalysed by isocitrate dehydrogenase: idh (GAU_2329).
* Oxalosuccinate <=> 2-Oxoglutarate. Oxalosuccinate <=> 2-Oxoglutarate + CO2 (R00268, EC 1.1.1.42). Catalysed by isocitrate dehydrogenase: idh.
* (S)-Malate <=> Fumarate. (S)-Malate <=> Fumarate + H2O (R01082, EC 4.2.1.2). Catalysed by fumarate hydratase, class I: fum (GAU_3281); fumarate hydratase, class II: aspA (GAU_1984).
* D-Glucose 1-phosphate <=> alpha-D-Glucose 6-phosphate (R00959, EC 5.4.2.2). Catalysed by phosphoglucomutase: pgm (GAU_2920); phosphomannomutase / phosphoglucomutase: manB.
* alpha-D-Glucose 6-phosphate <=> beta-D-Glucose 6-phosphate (R02739, EC 5.3.1.9). Catalysed by glucose-6-phosphate isomerase: pgi (GAU_1106).
* D-Glucono-1,5-lactone 6-phosphate <=> 6-Phospho-D-gluconate. D-Glucono-1,5-lactone 6-phosphate + H2O <=> 6-Phospho-D-gluconate (R02035, EC 3.1.1.31). Catalysed by 6-phosphogluconolactonase: GAU_0962.
* alpha-D-Glucose 6-phosphate <=> beta-D-Fructose 6-phosphate (R02740, EC 5.3.1.9). Catalysed by glucose-6-phosphate isomerase: pgi.
* alpha-D-Glucose 6-phosphate <=> D-Fructose 6-phosphate (R13199, EC 5.3.1.9). Catalysed by glucose-6-phosphate isomerase: pgi.
* D-Glucose 1-phosphate <=> D-Glucose 6-phosphate (R08639, EC 5.4.2.2). Catalysed by phosphoglucomutase: pgm; phosphomannomutase / phosphoglucomutase: manB.
* D-Glucose 6-phosphate <=> D-Glucose. ATP + D-Glucose <=> ADP + D-Glucose 6-phosphate (R00299, EC 2.7.1.2). Catalysed by glucokinase: glk (GAU_2154).
* D-Glucose 6-phosphate <=> D-Fructose 6-phosphate (R00771, EC 5.3.1.9). Catalysed by glucose-6-phosphate isomerase: pgi.
* D-Glucose 6-phosphate <=> 1D-myo-Inositol 3-phosphate (R07324, EC 5.5.1.4). Catalysed by myo-inositol-1-phosphate synthase: GAU_1997.
* 1D-myo-Inositol 3-phosphate <=> myo-Inositol. 1D-myo-Inositol 3-phosphate + H2O <=> myo-Inositol + Orthophosphate (R01187, EC 3.1.3.25). Catalysed by myo-inositol-1(or 4)-monophosphatase: suhB (GAU_0900).
* Starch <=> D-Glucose 1-phosphate. Starch + Orthophosphate <=> Amylose + D-Glucose 1-phosphate (R02111, EC 2.4.1.1). Catalysed by glycogen phosphorylase: GAU_1366; 4-alpha-glucanotransferase: malQ (GAU_0423).
* L-Homoserine <=> O-Succinyl-L-homoserine. Succinyl-CoA + L-Homoserine <=> CoA + O-Succinyl-L-homoserine (R01777, EC 2.3.1.46). Catalysed by homoserine O-acetyltransferase/O-succinyltransferase: metX_hom (GAU_2223), GAU_2649.
* O-Succinyl-L-homoserine <=> Succinate + L-Cystathionine. O-Succinyl-L-homoserine + L-Cysteine <=> L-Cystathionine + Succinate (R03260, EC 2.5.1.48). Catalysed by cystathionine gamma-synthase: metB (GAU_3167).
* Succinate <=> Succinyl-CoA. ATP + Succinate + CoA <=> ADP + Orthophosphate + Succinyl-CoA (R00405, EC 6.2.1.5). Catalysed by succinyl-CoA synthetase alpha subunit: sucD (GAU_1645); succinyl-CoA synthetase beta subunit: sucC (GAU_1646).
* Succinate <=> Fumarate. Quinone + Succinate <=> Hydroquinone + Fumarate (R02164, EC 1.3.5.1). Catalysed by succinate dehydrogenase flavoprotein subunit: sdhA (GAU_1668); succinate dehydrogenase iron-sulfur subunit: sdhB (GAU_1667); succinate dehydrogenase cytochrome b subunit: sdhC (GAU_1669).
* L-Threonine <=> Glycine. L-Threonine <=> Glycine + Acetaldehyde (R00751, EC 4.1.2.48). Catalysed by threonine aldolase: GAU_1110.
* L-Threonine <=> 2-Oxobutanoate. L-Threonine <=> 2-Oxobutanoate + Ammonia (R00996, EC 4.3.1.19). Catalysed by threonine dehydratase: GAU_0173, GAU_1242, GAU_2506, GAU_2693.
* Penicillin <=> 6-Aminopenicillanate. Penicillin + H2O <=> Carboxylate + 6-Aminopenicillanate (R02170, EC 3.5.1.11). Catalysed by penicillin G amidase: GAU_1375, GAU_3048.
* Penicillin <=> Penicilloic acid. Penicillin + H2O <=> Penicilloic acid (R06363, EC 3.5.2.6). Catalysed by beta-lactamase class A: GAU_3209.
* Fe-coproporphyrin III <=> Coproporphyrin III. Fe-coproporphyrin III + 2 H+ <=> Coproporphyrin III + Fe2+ (R11329, EC 4.99.1.9). Catalysed by protoporphyrin/coproporphyrin ferrochelatase: hemH.
* Aminofructose 6-phosphate <=> Iminoerythrose 4-phosphate. Aminofructose 6-phosphate + D-Ribose 5-phosphate <=> Iminoerythrose 4-phosphate + Sedoheptulose 7-phosphate (R06590, EC 2.2.1.1). Catalysed by transketolase: tkt.
* AMP <=> ADP. ATP + AMP <=> 2 ADP (R00127, EC 2.7.4.3). Catalysed by adenylate kinase: adk (GAU_0894).
* IMP <=> 1-(5'-Phosphoribosyl)-5-formamido-4-imidazolecarboxamide. IMP + H2O <=> 1-(5'-Phosphoribosyl)-5-formamido-4-imidazolecarboxamide (R01127, EC 3.5.4.10). Catalysed by phosphoribosylaminoimidazolecarboxamide formyltransferase / IMP cyclohydrolase: purH (GAU_1279).
* IMP <=> Xanthosine 5'-phosphate. IMP + NAD+ + H2O <=> Xanthosine 5'-phosphate + NADH + H+ (R01130, EC 1.1.1.205). Catalysed by IMP dehydrogenase: guaB (GAU_2451).
* Xanthosine 5'-phosphate <=> Xanthine. Xanthosine 5'-phosphate + Diphosphate <=> Xanthine + 5-Phospho-alpha-D-ribose 1-diphosphate (R02142, EC 2.4.2.8). Catalysed by hypoxanthine phosphoribosyltransferase: hpt (GAU_1392).
* Xanthosine 5'-phosphate <=> Xanthosine. Xanthosine 5'-phosphate + H2O <=> Xanthosine + Orthophosphate (R02719, EC 3.1.3.5). Catalysed by 5'/3'-nucleotidase: surE (GAU_1605); 2',3'-cyclic-nucleotide 2'-phosphodiesterase / 3'-nucleotidase / 5'-nucleotidase: cpdB (GAU_2357).
* Xanthosine <=> Xanthine. Xanthosine + Orthophosphate <=> Xanthine + alpha-D-Ribose 1-phosphate (R02297, EC 2.4.2.1). Catalysed by purine-nucleoside phosphorylase: punA (GAU_1398), punA (GAU_2354).
* L-Asparagine <=> L-Aspartate. L-Asparagine + H2O <=> L-Aspartate + Ammonia (R00485, EC 3.5.1.1). Catalysed by L-asparaginase: GAU_2331.
* L-Asparagine <=> L-Aspartate. ATP + L-Aspartate + L-Glutamine + H2O <=> AMP + Diphosphate + L-Asparagine + L-Glutamate (R00578, EC 6.3.5.4). Catalysed by asparagine synthase (glutamine-hydrolysing): asnB (GAU_0557).
* N-Acetylornithine <=> L-Ornithine. N-Acetylornithine + H2O <=> Acetate + L-Ornithine (R00669, EC 3.5.1.16). Catalysed by acetylornithine deacetylase: GAU_0470, GAU_1796.
* Ethanol <=> Acetaldehyde. Ethanol + NADP+ <=> Acetaldehyde + NADPH + H+ (R00746, EC 1.1.1.2). Catalysed by alcohol dehydrogenase (NADP+): adh (GAU_0954), adh (GAU_3118).
* Ethanol <=> Acetaldehyde. Ethanol + NAD+ <=> Acetaldehyde + NADH + H+ (R00754, EC 1.1.1.1). Catalysed by alcohol dehydrogenase, propanol-preferring: adh (GAU_2688).
* 5-Phosphoribosylamine <=> 5-Phospho-alpha-D-ribose 1-diphosphate. 5-Phosphoribosylamine + Diphosphate + L-Glutamate <=> L-Glutamine + 5-Phospho-alpha-D-ribose 1-diphosphate + H2O (R01072, EC 2.4.2.14). Catalysed by amidophosphoribosyltransferase: purF (GAU_1738).
* L-Leucine <=> 4-Methyl-2-oxopentanoate. L-Leucine + H2O + NAD+ <=> 4-Methyl-2-oxopentanoate + Ammonia + NADH + H+ (R01088, EC 1.4.1.9). Catalysed by leucine dehydrogenase: GAU_1293.
* L-Leucine <=> 4-Methyl-2-oxopentanoate. L-Leucine + 2-Oxoglutarate <=> 4-Methyl-2-oxopentanoate + L-Glutamate (R01090, EC 2.6.1.42). Catalysed by branched-chain amino acid aminotransferase: ilvE.
* Butanoyl-CoA <=> Crotonoyl-CoA. Butanoyl-CoA + FAD <=> FADH2 + Crotonoyl-CoA (R01175, EC 1.3.8.7). Catalysed by acyl-CoA dehydrogenase: GAU_3272.
* beta-D-Glucose <=> beta-D-Glucose 6-phosphate. ATP + beta-D-Glucose <=> ADP + beta-D-Glucose 6-phosphate (R01600, EC 2.7.1.2). Catalysed by glucokinase: glk.
* alpha-D-Glucose <=> alpha-D-Glucose 6-phosphate. ATP + alpha-D-Glucose <=> ADP + alpha-D-Glucose 6-phosphate (R01786, EC 2.7.1.2). Catalysed by glucokinase: glk.
* (S)-3-Hydroxybutanoyl-CoA <=> Acetoacetyl-CoA. (S)-3-Hydroxybutanoyl-CoA + NAD+ <=> Acetoacetyl-CoA + NADH + H+ (R01975, EC 1.1.1.35). Catalysed by 3-hydroxyacyl-CoA dehydrogenase / enoyl-CoA hydratase / 3-hydroxybutyryl-CoA epimerase: fadJ (GAU_2856).
* N-Acetylornithine <=> N-Acetyl-L-glutamate 5-semialdehyde. N-Acetylornithine + 2-Oxoglutarate <=> N-Acetyl-L-glutamate 5-semialdehyde + L-Glutamate (R02283, EC 2.6.1.11). Catalysed by acetylornithine/N-succinyldiaminopimelate aminotransferase: argD (GAU_0159).
* Prunasin <=> Mandelonitrile. Prunasin + H2O <=> Mandelonitrile + D-Glucose (R02558, EC 3.2.1.21). Catalysed by beta-glucosidase: GAU_0937.
* (R,R)-Butane-2,3-diol <=> (R)-Acetoin. (R,R)-Butane-2,3-diol + NAD+ <=> (R)-Acetoin + NADH + H+ (R02946, EC 1.1.1.4). Catalysed by meso-butanediol dehydrogenase / (S,S)-butanediol dehydrogenase / diacetyl reductase: GAU_0247.
* Prunasin <=> Amygdalin. Prunasin + D-Glucose <=> Amygdalin + H2O (R02985, EC 3.2.1.21). Catalysed by beta-glucosidase: GAU_0937.
* (S)-3-Hydroxybutanoyl-CoA <=> Crotonoyl-CoA. (S)-3-Hydroxybutanoyl-CoA <=> Crotonoyl-CoA + H2O (R03026, EC 4.2.1.150, 4.2.1.17). Catalysed by short-chain-enoyl-CoA hydratase: GAU_0816; 3-hydroxyacyl-CoA dehydrogenase / enoyl-CoA hydratase / 3-hydroxybutyryl-CoA epimerase: fadJ.
* (S)-2-Methylbutanoyl-CoA <=> 2-Methylbut-2-enoyl-CoA. (S)-2-Methylbutanoyl-CoA + Acceptor <=> 2-Methylbut-2-enoyl-CoA + Reduced acceptor (R03172, EC 1.3.8.7). Catalysed by acyl-CoA dehydrogenase: GAU_3272.
* (S,S)-Butane-2,3-diol <=> (S)-Acetoin. (S,S)-Butane-2,3-diol + NAD+ <=> (S)-Acetoin + NADH + H+ (R03707, EC 1.1.1.76). Catalysed by meso-butanediol dehydrogenase / (S,S)-butanediol dehydrogenase / diacetyl reductase: GAU_0247; meso-butanediol dehydrogenase / (S,S)-butanediol dehydrogenase / diacetyl reductase: GAU_0176.
* 5-Phosphoribosylamine <=> 5'-Phosphoribosylglycinamide. ATP + 5-Phosphoribosylamine + Glycine <=> ADP + Orthophosphate + 5'-Phosphoribosylglycinamide (R04144, EC 6.3.4.13). Catalysed by phosphoribosylamine---glycine ligase: purD (GAU_2433).
* 5'-Phosphoribosylglycinamide <=> 5'-Phosphoribosyl-N-formylglycinamide. 10-Formyltetrahydrofolate + 5'-Phosphoribosylglycinamide <=> Tetrahydrofolate + 5'-Phosphoribosyl-N-formylglycinamide (R04325, EC 2.1.2.2). Catalysed by phosphoribosylglycinamide formyltransferase 1: purN (GAU_1280).
* 5'-Phosphoribosyl-N-formylglycinamide <=> 2-(Formamido)-N1-(5'-phosphoribosyl)acetamidine. ATP + 5'-Phosphoribosyl-N-formylglycinamide + L-Glutamine + H2O <=> ADP + Orthophosphate + 2-(Formamido)-N1-(5'-phosphoribosyl)acetamidine + L-Glutamate (R04463, EC 6.3.5.3). Catalysed by phosphoribosylformylglycinamidine synthase subunit PurS: purS (GAU_1735); phosphoribosylformylglycinamidine synthase subunit PurQ / glutaminase: purQ; phosphoribosylformylglycinamidine synthase subunit PurL: purL (GAU_1737).
* 2-(Formamido)-N1-(5'-phosphoribosyl)acetamidine <=> Aminoimidazole ribotide. ATP + 2-(Formamido)-N1-(5'-phosphoribosyl)acetamidine <=> ADP + Orthophosphate + Aminoimidazole ribotide (R04208, EC 6.3.3.1). Catalysed by phosphoribosylformylglycinamidine cyclo-ligase: purM (GAU_1469).
* Aminoimidazole ribotide <=> 5-Carboxyamino-1-(5-phospho-D-ribosyl)imidazole. ATP + Aminoimidazole ribotide + HCO3- <=> ADP + Orthophosphate + 5-Carboxyamino-1-(5-phospho-D-ribosyl)imidazole (R07404, EC 6.3.4.18). Catalysed by 5-(carboxyamino)imidazole ribonucleotide synthase: purK (GAU_2219).
* 5-Carboxyamino-1-(5-phospho-D-ribosyl)imidazole <=> 1-(5-Phospho-D-ribosyl)-5-amino-4-imidazolecarboxylate (R07405, EC 5.4.99.18). Catalysed by 5-(carboxyamino)imidazole ribonucleotide mutase: purE (GAU_2218).
* 1-(5-Phospho-D-ribosyl)-5-amino-4-imidazolecarboxylate <=> 1-(5'-Phosphoribosyl)-5-amino-4-(N-succinocarboxamide)-imidazole. ATP + 1-(5-Phospho-D-ribosyl)-5-amino-4-imidazolecarboxylate + L-Aspartate <=> ADP + Orthophosphate + 1-(5'-Phosphoribosyl)-5-amino-4-(N-succinocarboxamide)-imidazole (R04591, EC 6.3.2.6). Catalysed by phosphoribosylaminoimidazole-succinocarboxamide synthase: purC (GAU_1732).
* 1-(5'-Phosphoribosyl)-5-amino-4-(N-succinocarboxamide)-imidazole <=> 1-(5'-Phosphoribosyl)-5-amino-4-imidazolecarboxamide. 1-(5'-Phosphoribosyl)-5-amino-4-(N-succinocarboxamide)-imidazole <=> Fumarate + 1-(5'-Phosphoribosyl)-5-amino-4-imidazolecarboxamide (R04559, EC 4.3.2.2). Catalysed by adenylosuccinate lyase: purB (GAU_1731).
* 1-(5'-Phosphoribosyl)-5-amino-4-imidazolecarboxamide <=> 1-(5'-Phosphoribosyl)-5-formamido-4-imidazolecarboxamide. 10-Formyltetrahydrofolate + 1-(5'-Phosphoribosyl)-5-amino-4-imidazolecarboxamide <=> Tetrahydrofolate + 1-(5'-Phosphoribosyl)-5-formamido-4-imidazolecarboxamide (R04560, EC 2.1.2.3). Catalysed by phosphoribosylaminoimidazolecarboxamide formyltransferase / IMP cyclohydrolase: purH.
* (2S,3S)-3-Hydroxy-2-methylbutanoyl-CoA <=> 2-Methylacetoacetyl-CoA. (2S,3S)-3-Hydroxy-2-methylbutanoyl-CoA + NAD+ <=> 2-Methylacetoacetyl-CoA + NADH + H+ (R04203, EC 1.1.1.35). Catalysed by 3-hydroxyacyl-CoA dehydrogenase / enoyl-CoA hydratase / 3-hydroxybutyryl-CoA epimerase: fadJ.
* (2S,3S)-3-Hydroxy-2-methylbutanoyl-CoA <=> 2-Methylbut-2-enoyl-CoA. (2S,3S)-3-Hydroxy-2-methylbutanoyl-CoA <=> 2-Methylbut-2-enoyl-CoA + H2O (R04204, EC 4.2.1.17). Catalysed by 3-hydroxyacyl-CoA dehydrogenase / enoyl-CoA hydratase / 3-hydroxybutyryl-CoA epimerase: fadJ.
* 2-Octaprenyl-6-methoxy-1,4-benzoquinone <=> 2-Octaprenyl-3-methyl-6-methoxy-1,4-benzoquinone. 2-Octaprenyl-6-methoxy-1,4-benzoquinone + S-Adenosyl-L-methionine <=> 2-Octaprenyl-3-methyl-6-methoxy-1,4-benzoquinone + S-Adenosyl-L-homocysteine (R04990). Catalysed by demethylmenaquinone methyltransferase / 2-methoxy-6-polyprenyl-1,4-benzoquinol methylase: ubiE.
* meso-2,3-Butanediol <=> (R)-Acetoin. meso-2,3-Butanediol + NAD+ <=> (R)-Acetoin + NADH + H+ (R10505, EC 1.1.1.-). Catalysed by meso-butanediol dehydrogenase / (S,S)-butanediol dehydrogenase / diacetyl reductase: GAU_0247; meso-butanediol dehydrogenase / (S,S)-butanediol dehydrogenase / diacetyl reductase: GAU_0176.
* D-Fructose <=> D-Fructose 6-phosphate. ATP + D-Fructose <=> ADP + D-Fructose 6-phosphate (R00760, EC 2.7.1.4). Catalysed by fructokinase: GAU_1220.
* (S)-3-Methyl-2-oxopentanoic acid + Enzyme N6-(lipoyl)lysine <=> [Dihydrolipoyllysine-residue (2-methylpropanoyl)transferase] S-(2-methylbutanoyl)dihydrolipoyllysine + CO2 (R04225, EC 1.2.4.4). Catalysed by 2-oxoisovalerate dehydrogenase E1 component: GAU_1056, GAU_2797.
* Prephytoene diphosphate <=> all-trans-Phytoene + Diphosphate (R07270, EC 2.5.1.32). Catalysed by 15-cis-phytoene synthase: pys.
* Enzyme N6-(dihydrolipoyl)lysine + NAD+ <=> Enzyme N6-(lipoyl)lysine + NADH + H+ (R07618, EC 1.8.1.4). Catalysed by dihydrolipoyl dehydrogenase: lpd, GAU_0745.

## Other genes on the map
* plsX (GAU_1640): fatty acid/phospholipid synthesis protein PlsX [K03621; EC 2.3.1.274]
* aguB (GAU_2627): N-carbamoylputrescine amidohydrolase [K12251; EC 3.5.1.53]

## Modules complete in this genome
* Lysine biosynthesis, DAP aminotransferase pathway, aspartate => lysine (M00527)
* Cysteine biosynthesis, serine => cysteine (M00021)
* Tryptophan biosynthesis, chorismate => tryptophan (M00023)
* Phenylalanine biosynthesis, chorismate => phenylpyruvate => phenylalanine (M00024)
* Histidine biosynthesis, PRPP => histidine (M00026)
* Heme biosynthesis, plants and bacteria, glutamate => heme (M00121)
* Lycopene biosynthesis, geranylgeranyl-PP => lycopene (M00097)

## Related pathways
* Glycolysis / Gluconeogenesis; Citrate cycle (TCA cycle); Pentose phosphate pathway; Ascorbate and aldarate metabolism; Steroid biosynthesis; Ubiquinone and other terpenoid-quinone biosynthesis; Arginine biosynthesis; Purine metabolism; Alanine, aspartate and glutamate metabolism; Glycine, serine and threonine metabolism; Monobactam biosynthesis; Cysteine and methionine metabolism; Valine, leucine and isoleucine degradation; Valine, leucine and isoleucine biosynthesis; Lysine biosynthesis; Penicillin and cephalosporin biosynthesis; Carbapenem biosynthesis; Histidine metabolism; Tryptophan metabolism; Phenylalanine, tyrosine and tryptophan biosynthesis; Novobiocin biosynthesis; Phenazine biosynthesis; Cyanoamino acid metabolism; Starch and sucrose metabolism; Streptomycin biosynthesis; Polyketide sugar unit biosynthesis; Acarbose and validamycin biosynthesis; Glycerophospholipid metabolism; alpha-Linolenic acid metabolism; Glyoxylate and dicarboxylate metabolism; Butanoate metabolism; Riboflavin metabolism; Pantothenate and CoA biosynthesis; Porphyrin metabolism; Terpenoid backbone biosynthesis; Carotenoid biosynthesis; Sesquiterpenoid and triterpenoid biosynthesis; Biosynthesis of various plant secondary metabolites; Biosynthesis of siderophore group nonribosomal peptides; Biosynthesis of vancomycin group antibiotics
